Carbon fixation in photosynthetic organisms in Arabidopsis thaliana
Subsystem of Arabidopsis (sysbiolux/ISB705MetabolicNetworkModeling), a genome-scale metabolic model of Arabidopsis thaliana. It holds 7 reactions and 16 genes.
The model file names no subsystems; reactions are grouped by the subsystem or pathway that their identifiers have in BiGG, VMH, KEGG or MetaCyc, so a group may be only a fragment of its pathway.

1. phosphoribulokinase (PRK) / phosphopentokinase (R01523_c)
   ATP_c + D-Ribulose 5-phosphate -> ADP_c + D-Ribulose 1,5-bisphosphate  (cytosol)
   Genes: PRK

2. phosphoribulokinase (PRK) / phosphopentokinase (R01523_p)
   ATP_p + D-Ribulose 5-phosphate -> ADP_p + D-Ribulose 1,5-bisphosphate  (plastid)
   Genes: PRK

3. ribulose bisphosphate carboxylase small chain 1A / RuBisCO small subunit 1A (RBCS-1A) (ATS1A) (R00024_p)
   CO2_p + D-Ribulose 1,5-bisphosphate + H2O_p -> 2 3-Phospho-D-glycerate_p  (plastid)
   Genes: rbcL or RBCS1A or RBCS3B or RBCS2B or RBCS1B

4. fructose-bisphosphate aldolase, putative (R01829_c)
   D-Erythrose 4-phosphate + Glycerone phosphate_c -> Sedoheptulose 1,7-bisphosphate  (cytosol)
   Genes: PDE345 or FBA1 or FBA6 or FBA8 or FBA7 or FBA5 or FBA2 or FBA4

5. sedoheptulose-1,7-bisphosphatase, chloroplast / sedoheptulose-bisphosphatase (R01845_c)
   H2O_c + Sedoheptulose 1,7-bisphosphate -> Orthophosphate_c + Sedoheptulose 7-phosphate  (cytosol)
   Genes: FBP or HCEF1

6. fructose-bisphosphate aldolase, putative (R01829_p)
   D-Erythrose 4-phosphate + Glycerone phosphate_p -> Sedoheptulose 1,7-bisphosphate  (plastid)
   Genes: PDE345 or FBA1 or FBA6 or FBA8 or FBA7 or FBA5 or FBA2 or FBA4

7. sedoheptulose-1,7-bisphosphatase, chloroplast / sedoheptulose-bisphosphatase (R01845_p)
   H2O_p + Sedoheptulose 1,7-bisphosphate -> Orthophosphate_p + Sedoheptulose 7-phosphate  (plastid)
   Genes: FBP or HCEF1

Genes: rbcL, RBCS1A, RBCS3B, RBCS2B, RBCS1B, PRK, PDE345, FBA1, FBA6, FBA8, FBA7, FBA5, FBA2, FBA4, FBP, HCEF1